One subsystem of Alcanivorax-pacificus (paromita98/RECONSTRUCTION-OF-GENOME-SCALE-METABOLIC-MODEL), a genome-scale metabolic model of Isoalcanivorax pacificus: 7 reactions and 7 genes.

1. (2S,3R)-3-hydroxybutane-1,2,3-tricarboxylate pyruvate-lyase (succinate-forming), EC 4.1.3.30
   Methylisocitrate ⇌ Pyruvate + Succinate  (cytosol)
   Genes: NZ_CP004387_1_2126603_2125719

2. methyisocitrate lyase, mitochondrial, EC 4.1.3.30
   2-Methylcitrate ⇌ Pyruvate + Succinate  (cytosol)
   Genes: NZ_CP004387_1_2126603_2125719

3. Propanoate:CoA ligase (AMP-forming), EC 6.2.1.17
   ATP + CoA + Propionate → PPi + H+ + AMP + Propionyl-CoA  (cytosol)
   Genes: NZ_CP004387_1_3467316_3469235 or NZ_CP004387_1_3580143_3582077

4. propanoyl-CoA:oxaloacetate C-propanoyltransferase (thioester-hydrolysing, 1-carboxyethyl-forming), EC 2.3.3.5, 4.1.3.31
   H2O + Oxaloacetate + Propionyl-CoA → H+ + CoA + 2-Methylcitrate  (cytosol)
   Genes: NZ_CP004387_1_2125615_2124545

5. ATP:propanoate adenylyltransferase, EC 6.2.1.17
   ATP + Propionate → PPi + Propionyladenylate  (cytosol)
   Genes: NZ_CP004387_1_3467316_3469235 or NZ_CP004387_1_3580143_3582077

6. Propionyladenylate:CoA propionyltransferase, EC 6.2.1.17
   CoA + Propionyladenylate → H+ + AMP + Propionyl-CoA  (cytosol)
   Genes: NZ_CP004387_1_3467316_3469235 or NZ_CP004387_1_3580143_3582077

7. (2S,3R)-3-Hydroxybutane-1,2,3-tricarboxylate hydro-lyase, EC 4.2.1.99
   Methylisocitrate ⇌ H2O + cis-2-Methylaconitate  (cytosol)
   Genes: NZ_CP004387_1_1308599_1305861 or NZ_CP004387_1_2124448_2121875 or NZ_CP004387_1_2207663_2210260

Subsystem: 2-methylcitrate cycle II